KBase model GCF_000195775.1: Streptomycin biosynthesis
Organism: Rhodopseudomonas palustris CGA009
6 reactions and 9 genes.
The model file names no subsystems; reactions are grouped by the subsystem or pathway that their identifiers have in BiGG, VMH, KEGG or MetaCyc, so a group may be only a fragment of its pathway.

1. dTTP:alpha-D-glucose-1-phosphate thymidylyltransferase (rxn01675_c0), EC 2.7.7.24
   Glucose-1-phosphate + TTP <=> PPi + dTDPglucose  (cytosol)
   Genes: TX73_RS00615
   KEGG R02328

2. dTDPglucose 4,6-hydro-lyase (rxn01997_c0), EC 4.2.1.46
   dTDPglucose => H2O + dTDP-4-oxo-6-deoxy-D-glucose  (cytosol)
   Genes: TX73_RS20315 and TX73_RS20040 and TX73_RS20670 and TX73_RS20035
   KEGG R06513

3. dTDP-4-dehydro-6-deoxy-D-glucose 3,5-epimerase (rxn02000_c0), EC 5.1.3.13
   dTDP-4-oxo-6-deoxy-D-glucose <=> dTDP-4-oxo-L-rhamnose  (cytosol)
   Genes: TX73_RS00605
   KEGG R06514

4. dTDP-6-deoxy-L-mannose:NADP+ 4-oxidoreductase (rxn02003_c0), EC 1.1.1.133
   NADP + dTDP-rhamnose <=> NADPH + H+ + dTDP-4-oxo-L-rhamnose  (cytosol)
   Genes: TX73_RS00610
   KEGG R02777

5. 1D-myo-Inositol 3-phosphate phosphohydrolase (rxn00883_c0), EC 3.1.3.25
   H2O + Inositol 3-phosphate => Phosphate + L-Inositol  (cytosol)
   Genes: TX73_RS04815
   KEGG R01187

6. myo-Inositol:NAD+ 2-oxidoreductase (rxn00879_c0), EC 1.1.1.18
   NAD + L-Inositol <=> NADH + H+ + 2-Inosose  (cytosol)
   Genes: TX73_RS20310
   KEGG R01183